Cardiolipin Biosynthesis CL(i-12:0/18:0/19:0/22:0) (SMP0320268)

Organism: Mus musculus
Category: Metabolite Pathway / Metabolic

Description:
Cardiolipin (CL) is an important component of the inner mitochondrial membrane where it constitutes about 20% of the total lipid composition. It is essential for the optimal function of numerous enzymes that are involved in mitochondrial energy metabolism (Wikipedia). Cardiolipin biosynthesis occurs mainly in the mitochondria, but there also exists an alternative synthesis route for CDP-diacylglycerol that takes place in the endoplasmic reticulum. This second route may supplement this pathway. All membrane-localized enzymes are coloured dark green in the image. First, dihydroxyacetone phosphate (or glycerone phosphate) from glycolysis is used by the cytosolic enzyme glycerol-3-phosphate dehydrogenase [NAD(+)] to synthesize sn-glycerol 3-phosphate. Second, the mitochondrial outer membrane enzyme glycerol-3-phosphate acyltransferase esterifies an acyl-group to the sn-1 position of sn-glycerol 3-phosphate to form 1-acyl-sn-glycerol 3-phosphate (lysophosphatidic acid or LPA). Third, the enzyme 1-acyl-sn-glycerol-3-phosphate acyltransferase converts LPA into phosphatidic acid (PA or 1,2-diacyl-sn-glycerol 3-phosphate) by esterifying an acyl-group to the sn-2 position of the glycerol backbone. PA is then transferred to the inner mitochondrial membrane to continue cardiolipin synthesis. Fourth, magnesium-dependent phosphatidate cytidylyltransferase catalyzes the conversion of PA into CDP-diacylglycerol. Fifth, CDP-diacylglycerol--glycerol-3-phosphate 3-phosphatidyltransferase synthesizes phosphatidylglycerophosphate (PGP). Sixth, phosphatidylglycerophosphatase and protein-tyrosine phosphatase dephosphorylates PGP to form phosphatidylglycerol (PG). Last, cardiolipin synthase catalyzes the synthesis of cardiolipin by transferring a phosphatidyl group from a second CDP-diacylglycerol to PG. It requires a divalent metal cation cofactor.

Proteins:
Glycerol-3-phosphate dehydrogenase [NAD(+)], cytoplasmic (Gpd1, P13707); Glycerol-3-phosphate dehydrogenase [NAD(+)], cytoplasmic (Gpd1, Q5DTS5); 1-Acyl-sn-glycerol-3-phosphate acyltransferase epsilon (Agpat5, Q9D1E8); 1-acyl-sn-glycerol-3-phosphate acyltransferase epsilon (Agpat5, Q8CGN6); Phosphatidate cytidylyltransferase 2 (Cds2, Q99L43); Phosphatidate cytidylyltransferase 2 (Cds2, Q6NSU1); CDP-diacylglycerol--glycerol-3-phosphate 3-phosphatidyltransferase, mitochondrial (Pgs1, Q8BHF7); CDP-diacylglycerol--glycerol-3-phosphate 3-phosphatidyltransferase, mitochondrial (Pgs1, Q8R4R7); Phosphatidylglycerophosphatase and protein-tyrosine phosphatase 1 (Ptpmt1, Q66GT5); Phosphatidylglycerophosphatase and protein-tyrosine phosphatase 1 (Ptpmt1, Q9D622); Glycerol-3-phosphate acyltransferase; Cardiolipin synthase

Genes in the diagram:
Gpam, Crls1

Metabolites:
Coenzyme A; Cytidine monophosphate; Cytidine triphosphate; Dihydroxyacetone phosphate; Glycerol 3-phosphate; Hydrogen Ion; Isododecanoyl-CoA; LysoPA(i-12:0/0:0); NAD; NADH; PG(16:0/16:0); Phosphate; Pyrophosphate; Stearoyl-CoA; Water

Reactions among these elements:
1. Dihydroxyacetone phosphate + NADH => Glycerol 3-phosphate + NAD; catalyst: Glycerol-3-phosphate dehydrogenase [NAD(+)], cytoplasmic (Gpd1)
2. Isododecanoyl-CoA + Glycerol 3-phosphate => Coenzyme A + LysoPA(i-12:0/0:0); catalyst: Glycerol-3-phosphate acyltransferase

References:
PMID 3027100, PMID 3755721, PMID 3015943, PMID 1721057, PMID 16682971, PMID 16141072